One subsystem of 1174 (emmaatlls/git_repository_emma), a genome-scale metabolic model of an organism or community that the file does not name: 9 reactions and 8 genes.
The model file names no subsystems; reactions are grouped by the subsystem or pathway that their identifiers have in BiGG, VMH, KEGG or MetaCyc, so a group may be only a fragment of its pathway.

1. 4 hydroxyphenylacetate 3 monooxygenase FADH2, EC 1.14.14.9
   4-Hydroxyphenylacetate + FADH2 + O2 => 3-4-Dihydroxyphenylacetate + FAD + H2O  (cytosol)

2. 3 4 dihydroxyphenylacetate 2 3 dioxygenase, EC 1.13.11.15
   3-4-Dihydroxyphenylacetate + O2 => 2-Hydroxy-5-carboxymethylmuconate-Semialdehyde + H+  (cytosol)
   Genes: CMLODL_00074

3. 4 carboxy 2 hydroxymuconate 6 semialdehyde dehydrogenase, EC 1.1.1.312, 1.2.1.60
   2-Hydroxy-5-carboxymethylmuconate-Semialdehyde + H2O + NAD+ => 5-Carboxymethyl-2-hydroxymuconate + 2 H+ + NADH  (cytosol)
   Genes: CMLODL_00073

4. 5 carboxymethyl 2 hydroxymuconate delta isomerase, EC 5.3.3.10
   5-Carboxymethyl-2-hydroxymuconate => 5-Carboxy-2-oxohept-3-enedioate  (cytosol)
   Genes: CMLODL_00075

5. 5 carboxy 2 oxohept 3 enedioate decarboxylation
   5-Carboxy-2-oxohept-3-enedioate + H+ => 2-Hydroxyhepta-2-4-dienedioate + CO2  (cytosol)
   Genes: CMLODL_00071 or CMLODL_00072 or CMLODL_00824

6. 2hh24dd hydratase
   2-Hydroxyhepta-2-4-dienedioate + H2O => 4-Hydroxy-2-ketopimelate  (cytosol)
   Genes: CMLODL_00076

7. 4h2kpi Lyase, EC 4.1.2.52
   4-Hydroxy-2-ketopimelate => Pyruvate + Succinic semialdehyde  (cytosol)
   Genes: CMLODL_00077

8. 4 hydroxyphenylacetate 3 monooxygenase nadh, EC 1.14.14.9
   4 Hydroxyphenylacetic acid C8H8O3 + H+ + NADH + O2 => 3-4-Dihydroxyphenylacetate + H2O + NAD+  (cytosol)

9. 3 4 dihydroxyphenylacetate 2 3 dioxygenase, EC 1.13.11.15
   3-4-Dihydroxyphenylacetate + O2 => 2-Hydroxy-5-carboxymethylmuconate-Semialdehyde + H+  (cytosol)
   Genes: CMLODL_00074

Subsystem: 4 hydroxyphenylacetate catabolism